One subsystem of C_beijerinckii_791 (DriesClose/Validation-PaRMMoSaHN), a genome-scale metabolic model of an organism or community that the file does not name: 22 reactions and 4 genes.

1. Palmitoyl-CoA hydrolase, EC 3.1.2.2
   H2O + Palmitoyl-CoA -> H+ + CoA + Palmitate  (cytosol)

2. FMNH2:NAD+ oxidoreductase, EC 1.5.1.39
   2 H+ + NADH + FMN -> NAD + FMNH2  (cytosol)
   Genes: HFBJIN_14380

3. FMNH2:NADP+ oxidoreductase, EC 1.5.1.39
   2 H+ + NADPH + FMN -> NADP + FMNH2  (cytosol)
   Genes: HFBJIN_14380

4. Dodecanoyl-[acyl-carrier-protein] hydrolase, EC 3.1.2.21
   H2O + Dodecanoyl-ACP -> H+ + ACP + ddca  (cytosol)
   Genes: HFBJIN_03300 or HFBJIN_07820 or HFBJIN_24465

5. fatty-acyl-ACP hydrolase, EC 3.1.2.14
   H2O + Decanoyl-ACP -> H+ + ACP + Decanoate  (cytosol)

6. fatty-acyl-ACP hydrolase, EC 3.1.2.14
   H2O + Myristoyl-ACP -> H+ + ACP + Myristic acid  (cytosol)

7. fatty-acyl-ACP hydrolase, EC 3.1.2.14
   H2O + Octanoyl-ACP -> H+ + ACP + octanoate  (cytosol)

8. decanoyl-CoA hydrolase, EC 3.1.2.2
   H2O + Decanoyl-CoA -> H+ + CoA + Decanoate  (cytosol)

9. lauroyl-CoA hydrolase, EC 3.1.2.2
   H2O + Lauroyl-CoA -> H+ + CoA + ddca  (cytosol)

10. myristoyl-CoA hydrolase, EC 3.1.2.2
   H2O + Myristoyl-CoA -> H+ + CoA + Myristic acid  (cytosol)

11. Stearoyl-CoA hydrolase, EC 3.1.2.2
   H2O + strcoa -> H+ + CoA + ocdca  (cytosol)

12. fatty-acyl-ACP hydrolase, EC 3.1.2.14
   H2O + Octadecanoyl-ACP -> H+ + ACP + ocdca  (cytosol)

13. Icosanoyl-CoA hydrolase, EC 3.1.2.2
   H2O + Icosanoyl-CoA -> 2 H+ + CoA + Arachidic acid  (cytosol)

14. Oleoyl-CoA hydrolase, EC 3.1.2.2
   H2O + Oleoyl-CoA -> H+ + CoA + Oleate  (cytosol)

15. Linoleoyl-CoA hydrolase, EC 3.1.2.2
   H2O + Linoleoyl-CoA -> 2 H+ + CoA + Linoleate  (cytosol)

16. rxn11713, EC 3.1.2.2
   H2O + alpha-Linolenoyl-CoA -> 2 H+ + CoA + Linolenate  (cytosol)

17. rxn11714, EC 3.1.2.2
   H2O + (5Z,8Z,11Z,14Z,17Z)-Icosapentaenoyl-CoA -> 2 H+ + CoA + Eicosapentaenoic acid  (cytosol)

18. rxn11715, EC 3.1.2.2
   H2O + (4Z,7Z,10Z,13Z,16Z,19Z)-Docosahexaenoyl-CoA -> 2 H+ + CoA + Docosahexaenoic acid  (cytosol)

19. rxn11716, EC 3.1.2.2
   H2O + gamma-Linolenoyl-CoA -> 2 H+ + CoA + Gamolenic acid  (cytosol)

20. rxn11717, EC 3.1.2.2
   H2O + 8,11,14-Icosatrienoyl-CoA -> 2 H+ + CoA + 8,11,14-Icosatrienoate  (cytosol)

21. rxn11718, EC 3.1.2.2
   H2O + Arachidonyl-CoA -> 2 H+ + CoA + Arachidonate  (cytosol)

22. RXN-9548, EC 3.1.2.14
   H2O + Stearoyl-[acyl-carrier protein] -> H+ + ACP + ocdca  (cytosol)

Genes: HFBJIN_14380, HFBJIN_03300, HFBJIN_07820, HFBJIN_24465

Subsystem: bacterial bioluminescence